RA10 (SystemsBioinformatics/pub-data): chitin degradation to ethanol
Organism: Pseudomonas putida KT2440
3 reactions and 4 genes.

reaction | equation | compartment | EC | gene rule | PMID
acetyl CoA synthetase;acetate:CoA ligase (AMP-forming);acetyl-CoA synthetase (AMP-forming);acetyl-coA synthetase | acetate + ATP + CoA → acetyl-CoA + AMP + diphosphate | system | 6.2.1.1 | PP_4487 or PP_4702 | -
malate synthase A;malate synthase G | acetyl-CoA + glyoxylate + H2O → CoA + (S)-malate + H+ | system | 2.3.3.9 | PP_0356 | -
alcohol dehydrogenase;ethanol dehydrogenase;NAD-dependent alcohol dehydrogenase;ethanol:NAD+ oxidoreductase | ethanol + NAD+ ⇌ acetaldehyde + NADH + H+ | system | 1.1.1.1 | PP_3839 | -